Arginine and proline metabolism;Urea cycle and metabolism of amino groups in an organism or community that the file does not name
Subsystem of Model_iCZ946 (Fabian11lrg/CobraPy-Model-Photosynthesis), a genome-scale metabolic model of an organism or community that the file does not name. It holds 6 reactions and 4 genes.

reaction | equation | compartment | EC | gene rule | PMID
glutamate 5-kinase | ATP + L-Glutamate => ADP + L-Glutamate 5-phosphate | cytoplasm | 2.7.2.11 | genemark_Scaffold_134-abinit-gene-0.47 | -
ornithine carbamoyltransferase | Carbamoyl phosphate + L-Ornithine => L-Citrulline + Phosphate | cytoplasm | 2.1.3.3 | maker_Scaffold_93-augustus-gene-0.49 | -
argininosuccinate synthase | L-Aspartate + ATP + L-Citrulline => AMP + N(omega)-(L-Arginino)succinate + 2 H+ + Diphosphate | cytoplasm | 6.3.4.5 | maker_Scaffold_969-augustus-gene-0.37 | -
argininosuccinate lyase | N(omega)-(L-Arginino)succinate => L-Arginine + Fumarate | cytoplasm | 4.3.2.1 | maker_Scaffold_690-augustus-gene-0.44 | -
ornithine carbamoyltransferase, chloroplast | Carbamoyl phosphate + L-Ornithine <=> L-Citrulline + Phosphate | chloroplast | 2.1.3.3 | maker_Scaffold_93-augustus-gene-0.49 | -
ornithine carbamoyltransferase, mitochondrial | Carbamoyl phosphate + L-Ornithine <=> L-Citrulline + Phosphate | mitochondrion | 2.1.3.3 | maker_Scaffold_93-augustus-gene-0.49 | -

Genes: maker_Scaffold_690-augustus-gene-0.44, maker_Scaffold_969-augustus-gene-0.37, genemark_Scaffold_134-abinit-gene-0.47, maker_Scaffold_93-augustus-gene-0.49